Fatty acid elongation in Lactobacillus sp. UMNPBX12
Subsystem of Lactobacillus sp. UMNPBX12 (Tjmoutinho/Lactobacillus), a genome-scale metabolic model of Lactobacillus sp. UMNPBX12. It holds 6 reactions and 1 gene.
The model file names no subsystems; reactions are grouped by the subsystem or pathway that their identifiers have in BiGG, VMH, KEGG or MetaCyc, so a group may be only a fragment of its pathway.

- Acetyl-CoA + Hexanoyl-CoA <-> CoA + 3-Oxooctanoyl-CoA in the cytosol. Hexanoyl-CoA:acetyl-CoA C-acyltransferase (EC 2.3.1.16), encoded by 2042035_._3_._peg_._1831.
- Acetyl-CoA + Octanoyl-CoA <-> CoA + 3-Oxodecanoyl-CoA in the cytosol. Octanoyl-CoA:acetyl-CoA C-acyltransferase (EC 2.3.1.16), encoded by 2042035_._3_._peg_._1831.
- Acetyl-CoA + Myristoyl-CoA <-> CoA + 3-Oxopalmitoyl-CoA in the cytosol. myristoyl-CoA:acetylCoA C-myristoyltransferase (EC 2.3.1.155, 2.3.1.16), encoded by 2042035_._3_._peg_._1831.
- Acetyl-CoA + Decanoyl-CoA <-> CoA + 3-Oxododecanoyl-CoA in the cytosol. Decanoyl-CoA:acetyl-CoA C-acyltransferase (EC 2.3.1.16), encoded by 2042035_._3_._peg_._1831.
- Acetyl-CoA + Butyryl-CoA <-> CoA + 3-Oxohexanoyl-CoA in the cytosol. butanoyl-CoA:acetyl-CoA C-butanoyltransferase (EC 2.3.1.16, 2.3.1.9), encoded by 2042035_._3_._peg_._1831 or 2042035_._3_._peg_._1831.
- Acetyl-CoA + Lauroyl-CoA <-> CoA + 3-Oxotetradecanoyl-CoA in the cytosol. Lauroyl-CoA:acetyl-CoA C-acyltransferase (EC 2.3.1.16), encoded by 2042035_._3_._peg_._1831.